Lipoic acid metabolism - Streptococcus agalactiae ILRI005
KEGG pathway sagi00785
Organism: Streptococcus agalactiae ILRI005 (Prokaryotes > Bacteria > Bacilli > Streptococcus)
Projected from a reference pathway through KEGG orthologs, so not all of it need apply to this organism.
Class: Metabolism > Metabolism of cofactors and vitamins

Pyruvate oxidation, pyruvate => acetyl-CoA (module M00307, complete in this genome)
Step 1: Pyruvate + Thiamin diphosphate => 2-(alpha-Hydroxyethyl)thiamine diphosphate. Pyruvate + Thiamin diphosphate <=> 2-(alpha-Hydroxyethyl)thiamine diphosphate + CO2 (R00014, EC 1.2.4.1). Catalysed by pyruvate dehydrogenase E1 component subunit alpha: MSA_10260; pyruvate dehydrogenase E1 component subunit beta: MSA_10270.
Step 2: 2-(alpha-Hydroxyethyl)thiamine diphosphate + Enzyme N6-(lipoyl)lysine <=> [Dihydrolipoyllysine-residue acetyltransferase] S-acetyldihydrolipoyllysine + Thiamin diphosphate (R03270, EC 1.2.4.1). Catalysed by pyruvate dehydrogenase E1 component subunit alpha: MSA_10260; pyruvate dehydrogenase E1 component subunit beta: MSA_10270.
Step 3: [Dihydrolipoyllysine-residue acetyltransferase] S-acetyldihydrolipoyllysine => Acetyl-CoA + Enzyme N6-(dihydrolipoyl)lysine. Acetyl-CoA + Enzyme N6-(dihydrolipoyl)lysine <=> CoA + [Dihydrolipoyllysine-residue acetyltransferase] S-acetyldihydrolipoyllysine (R02569, EC 2.3.1.12). Catalysed by pyruvate dehydrogenase E2 component (dihydrolipoyllysine-residue acetyltransferase): MSA_10280.
- Alternative to steps 1-3: Pyruvate => Acetyl-CoA. Pyruvate + CoA + NAD+ <=> Acetyl-CoA + CO2 + NADH + H+ (R00209, EC 1.2.1.104). Catalysed by pyruvate dehydrogenase E1 component subunit alpha: MSA_10260; pyruvate dehydrogenase E1 component subunit beta: MSA_10270; dihydrolipoyl dehydrogenase: MSA_10290; pyruvate dehydrogenase E2 component (dihydrolipoyllysine-residue acetyltransferase): MSA_10280.
Step 4: Enzyme N6-(dihydrolipoyl)lysine <=> Enzyme N6-(lipoyl)lysine. Enzyme N6-(dihydrolipoyl)lysine + NAD+ <=> Enzyme N6-(lipoyl)lysine + NADH + H+ (R07618, EC 1.8.1.4). Catalysed by dihydrolipoyl dehydrogenase: MSA_10290.

Further reactions
- Dihydrolipoylprotein => Enzyme N6-(dihydrolipoyl)lysine. Dihydrolipoylprotein + Lipoyl-carrier protein E2 <=> Glycine cleavage system H + Enzyme N6-(dihydrolipoyl)lysine (R12432, EC 2.3.1.204). Catalysed by lipoyl-[GcvH]:protein N-lipoyltransferase: MSA_11840.
- Dihydrolipoylprotein <=> Lipoylprotein. Dihydrolipoylprotein + NAD+ <=> Lipoylprotein + NADH + H+ (R03815, EC 1.8.1.4). Catalysed by dihydrolipoyl dehydrogenase: MSA_10290.
- (R)-Lipoate => Lipoyl-AMP. ATP + (R)-Lipoate <=> Diphosphate + Lipoyl-AMP (R07770, EC 6.3.1.20). Catalysed by lipoate---protein ligase: MSA_10300, MSA_11780.
- Octanoic acid => [Lipoyl-carrier protein E2]-N6-octanoyl-L-lysine. ATP + Octanoic acid + Lipoyl-carrier protein E2 <=> [Lipoyl-carrier protein E2]-N6-octanoyl-L-lysine + AMP + Diphosphate (R12429, EC 6.3.1.20). Catalysed by lipoate---protein ligase: MSA_10300, MSA_11780.
- (R)-Lipoate => Lipoylprotein. ATP + (R)-Lipoate + Glycine cleavage system H <=> Lipoylprotein + AMP + Diphosphate (R12433, EC 6.3.1.20). Catalysed by lipoate---protein ligase: MSA_10300, MSA_11780.
- Dihydrolipoate => Dihydrolipoyl-AMP. ATP + Dihydrolipoate <=> Dihydrolipoyl-AMP + Diphosphate (R12434). Catalysed by lipoate---protein ligase: MSA_10300, MSA_11780.
- (R)-Lipoate => Enzyme N6-(lipoyl)lysine. ATP + (R)-Lipoate + Lipoyl-carrier protein E2 <=> Enzyme N6-(lipoyl)lysine + AMP + Diphosphate (R12449, EC 6.3.1.20). Catalysed by lipoate---protein ligase: MSA_10300, MSA_11780.

Modules complete in this genome
- Pyruvate oxidation, pyruvate => acetyl-CoA (M00307)
